Pathway: Nitrogen cycle - Celeribacter marinus
KEGG pathway cmar01310
Organism: Celeribacter marinus (Prokaryotes > Bacteria > Alphaproteobacteria > Celeribacter)
The steps and any description are KEGG's general ones. This genome's genes are matched to them by orthology.
Class: Pathway map

This map is essentially the same as map00910 Nitrogen metabolism, but an emphasis here is how chemical compounds are transformed as a biogeochemical cycle and how different microorganisms are involved in specific transformation processes represented by KEGG module M numbers. They include: nitrogen fixation of converting atmospheric nitrogen to ammonia by diazotrophs, such as Rhizobium and Klebsiella, nitrification or oxidation of ammonia to nitrite and nitrate by denitrifying bacteria, such as Nitrosospira, denitrification or reduction of nitrate ultimately to molecular nitrogen by denitrifying bacteria, such as Pseudomonas, dissimilatory nitrate reduction from nitrate to ammonia by many bacteria including Enterobacteria, and annamox or anaerobic ammonium oxidation for conversion of nitrite and ammonium ion directly to molecular nitrogen by certain Planctomycetota. In the nitrogen cycle, eukaryotes are involved only in the energy-consuming assimilatory nitrate reduction. More details of organism groups responsible for each transformation step can be viewed from Taxonomy mapping.

Assimilatory nitrate reduction, nitrate => ammonia (module M00531, partly present):
1. Nitrate => Nitrite. Nitrite + Acceptor + H2O <=> Nitrate + Reduced acceptor (R00798, EC 1.7.99.-). Catalysed by assimilatory nitrate reductase catalytic subunit: IMCC12053_176.
2. Nitrite => Ammonia. Ammonia + 3 NAD+ + 2 H2O <=> Nitrite + 3 NADH + 3 H+ (R00787, EC 1.7.1.4). Catalysed by nitrite reductase [NAD(P)H] large subunit: IMCC12053_175. Alternatively: Ammonia + 3 NADP+ + 2 H2O <=> Nitrite + 3 NADPH + 3 H+ (R00789, EC 1.7.1.4). Catalysed by nitrite reductase [NAD(P)H] large subunit: IMCC12053_175.
